Glycolysis / Gluconeogenesis in an organism or community that the file does not name
Subsystem of bin17.mdl (vicru93/Community-scale-metabolic-modelling-in-AD), a genome-scale metabolic model of an organism or community that the file does not name. It holds 20 reactions and 73 genes.
The model file names no subsystems; reactions are grouped by the subsystem or pathway that their identifiers have in BiGG, VMH, KEGG or MetaCyc, so a group may be only a fragment of its pathway.

1. D-Glyceraldehyde-3-phosphate:NAD+ oxidoreductase(phosphorylating) (rxn00781_c0), EC 1.2.1.59, 1.2.1.12
   NAD + Phosphate + Glyceraldehyde3-phosphate <=> NADH + H+ + 1,3-Bisphospho-D-glycerate  (cytosol)
   Genes: bin17.fa_assembly.RAST.CDS.1800_mRNA and bin17.fa_assembly.RAST.CDS.1800
   Rhea 10303; KEGG R01061; MetaNetX MNXR100040

2. ATP:3-phospho-D-glycerate 1-phosphotransferase (rxn01100_c0), EC 2.7.2.3
   ATP + 3-Phosphoglycerate <=> ADP + 1,3-Bisphospho-D-glycerate  (cytosol)
   Genes: bin17.fa_assembly.RAST.CDS.1562 and bin17.fa_assembly.RAST.CDS.1339 and bin17.fa_assembly.RAST.CDS.1339_mRNA and bin17.fa_assembly.RAST.CDS.1562_mRNA
   Rhea 14804; KEGG R01512; MetaNetX MNXR102538, MNXR141087

3. GTP:oxaloacetate carboxy-lyase (adding GTP;phosphoenolpyruvate-forming) (rxn00305_c0), EC 4.1.1.32
   Oxaloacetate + GTP => CO2 + GDP + Phosphoenolpyruvate  (cytosol)
   Genes: bin17.fa_assembly.RAST.CDS.811 and bin17.fa_assembly.RAST.CDS.811_mRNA and bin17.fa_assembly.RAST.CDS.1818_mRNA and bin17.fa_assembly.RAST.CDS.1818
   Rhea 10391; KEGG R00431; MetaNetX MNXR102487

4. ATP:pyruvate 2-O-phosphotransferase (rxn00148_c0), EC 2.7.1.40
   ADP + Phosphoenolpyruvate + H+ => ATP + Pyruvate  (cytosol)
   Genes: bin17.fa_assembly.RAST.CDS.1224_mRNA and bin17.fa_assembly.RAST.CDS.1224
   Rhea 18160; KEGG R00200; MetaNetX MNXR103371

5. pyruvate:thiamin diphosphate acetaldehydetransferase (decarboxylating) (rxn00011_c0), EC 4.1.1.1, 1.2.4.1, 2.2.1.6
   Pyruvate + TPP + H+ => CO2 + 2-Hydroxyethyl-ThPP  (cytosol)
   Genes: (bin17.fa_assembly.RAST.CDS.1715 and bin17.fa_assembly.RAST.CDS.1714_mRNA and bin17.fa_assembly.RAST.CDS.1715_mRNA and bin17.fa_assembly.RAST.CDS.1714) or (bin17.fa_assembly.RAST.CDS.1434 and bin17.fa_assembly.RAST.CDS.1434_mRNA and bin17.fa_assembly.RAST.CDS.1059_mRNA and bin17.fa_assembly.RAST.CDS.1059) or (bin17.fa_assembly.RAST.CDS.1207_mRNA and bin17.fa_assembly.RAST.CDS.1432 and bin17.fa_assembly.RAST.CDS.1432_mRNA and bin17.fa_assembly.RAST.CDS.1207)
   KEGG R00014; MetaNetX MNXR102428

6. 2-(alpha-Hydroxyethyl)thiamine diphosphate:lipoamide (rxn02342_c0), EC 1.2.4.1
   Lipoamide + 2-Hydroxyethyl-ThPP => TPP + S-Acetyldihydrolipoamide  (cytosol)
   Genes: bin17.fa_assembly.RAST.CDS.1715 and bin17.fa_assembly.RAST.CDS.1714_mRNA and bin17.fa_assembly.RAST.CDS.1715_mRNA and bin17.fa_assembly.RAST.CDS.1714
   KEGG R03270; MetaNetX MNXR102429, MNXR108063

7. acetyl-CoA:enzyme N6-(dihydrolipoyl)lysine S-acetyltransferase (rxn01871_c0), EC 2.3.1.12
   CoA + S-Acetyldihydrolipoamide => Acetyl-CoA + Dihydrolipoamide  (cytosol)
   Genes: bin17.fa_assembly.RAST.CDS.1716 and bin17.fa_assembly.RAST.CDS.578_mRNA and bin17.fa_assembly.RAST.CDS.1716_mRNA and bin17.fa_assembly.RAST.CDS.578
   KEGG R02569; MetaNetX MNXR102430, MNXR107584

8. Acetate:CoA ligase (ADP-forming) (rxn00172_c0), EC 6.2.1.13
   ADP + Phosphate + Acetyl-CoA => ATP + CoA + Acetate  (cytosol)
   Genes: bin17.fa_assembly.RAST.CDS.2105_mRNA and bin17.fa_assembly.RAST.CDS.2105
   Rhea 15084; KEGG R00229; MetaNetX MNXR106436

9. Acetate:CoA ligase (AMP-forming) (rxn00175_c0), EC 6.2.1.1
   ATP + CoA + Acetate => PPi + AMP + Acetyl-CoA + H+  (cytosol)
   Genes: bin17.fa_assembly.RAST.CDS.1344 and bin17.fa_assembly.RAST.CDS.1344_mRNA
   Rhea 23179; KEGG R00235; MetaNetX MNXR95413

10. Dihydrolipoamide:NAD+ oxidoreductase (rxn01241_c0), EC 1.8.1.4
   NAD + Dihydrolipoamide <=> NADH + H+ + Lipoamide  (cytosol)
   Genes: (bin17.fa_assembly.RAST.CDS.1321_mRNA and bin17.fa_assembly.RAST.CDS.37 and bin17.fa_assembly.RAST.CDS.1321 and bin17.fa_assembly.RAST.CDS.312 and bin17.fa_assembly.RAST.CDS.37_mRNA and bin17.fa_assembly.RAST.CDS.312_mRNA) or (bin17.fa_assembly.RAST.CDS.2363 and bin17.fa_assembly.RAST.CDS.2363_mRNA)
   Rhea 33062; KEGG R01698; MetaNetX MNXR100066

11. pyruvate:ferredoxin 2-oxidoreductase (CoA-acetylating) (rxn13974_c0), EC 1.2.7.1, 1.2.7.-
   CoA + Pyruvate + 2 Oxidizedferredoxin => CO2 + Acetyl-CoA + H+ + 2 Reducedferredoxin  (cytosol)
   Genes: (bin17.fa_assembly.RAST.CDS.2478 and bin17.fa_assembly.RAST.CDS.2477_mRNA and bin17.fa_assembly.RAST.CDS.2480_mRNA and bin17.fa_assembly.RAST.CDS.2480 and bin17.fa_assembly.RAST.CDS.2479_mRNA and bin17.fa_assembly.RAST.CDS.2478_mRNA and bin17.fa_assembly.RAST.CDS.2477 and bin17.fa_assembly.RAST.CDS.2479) or bin17.fa_assembly.RAST.CDS.1124 or bin17.fa_assembly.RAST.CDS.1123 or bin17.fa_assembly.RAST.CDS.1122
   KEGG R01196; MetaNetX MNXR103066

12. 2-phospho-D-glycerate hydro-lyase (phosphoenolpyruvate-forming) (rxn00459_c0), EC 4.2.1.11
   2-Phospho-D-glycerate <=> H2O + Phosphoenolpyruvate  (cytosol)
   Genes: bin17.fa_assembly.RAST.CDS.89 and bin17.fa_assembly.RAST.CDS.89_mRNA
   Rhea 10167; KEGG R00658; MetaNetX MNXR97932

13. D-glyceraldehyde-3-phosphate aldose-ketose-isomerase (rxn00747_c0), EC 5.3.1.1
   Glyceraldehyde3-phosphate <=> Glycerone-phosphate  (cytosol)
   Genes: bin17.fa_assembly.RAST.CDS.2161 and bin17.fa_assembly.RAST.CDS.2161_mRNA and bin17.fa_assembly.RAST.CDS.155 and bin17.fa_assembly.RAST.CDS.155_mRNA
   Rhea 18588; KEGG R01015; MetaNetX MNXR104918

14. glycogen synthase (ADPGlc) (rxn08615_c0), EC 2.4.1.21
   ADPglucose + glycogen(n-1) <=> ADP + Glycogen  (cytosol)
   Genes: bin17.fa_assembly.RAST.CDS.2091_mRNA and bin17.fa_assembly.RAST.CDS.2091
   MetaNetX MNXR135832

15. 2-Phospho-D-glycerate 2,3-phosphomutase (rxn01106_c0), EC 5.4.2.1, 5.4.2.12, 5.4.2.11
   2-Phospho-D-glycerate <=> 3-Phosphoglycerate  (cytosol)
   Genes: bin17.fa_assembly.RAST.CDS.2160_mRNA and bin17.fa_assembly.RAST.CDS.775_mRNA and bin17.fa_assembly.RAST.CDS.775 and bin17.fa_assembly.RAST.CDS.2160
   Rhea 15904; KEGG R01518; MetaNetX MNXR102547, MNXR133115

16. Ethanol:NAD+ oxidoreductase (rxn00543_c0), EC 1.1.1.71, 1.1.1.1
   NAD + Ethanol <=> NADH + H+ + Acetaldehyde  (cytosol)
   Genes: bin17.fa_assembly.RAST.CDS.1887 and bin17.fa_assembly.RAST.CDS.1887_mRNA
   Rhea 25293; KEGG R00754; MetaNetX MNXR95725

17. Acetaldehyde:NAD+ oxidoreductase (rxn00506_c0), EC 1.2.1.3, 1.2.1.5
   H2O + NAD + Acetaldehyde => NADH + Acetate + 2 H+  (cytosol)
   Genes: bin17.fa_assembly.RAST.CDS.2071_mRNA and bin17.fa_assembly.RAST.CDS.2071
   Rhea 25295, 25297; KEGG R00710; MetaNetX MNXR95749

18. D-glucose-6-phosphate aldose-ketose-isomerase (rxn00558_c0), EC 5.3.1.9
   D-glucose-6-phosphate <=> D-fructose-6-phosphate  (cytosol)
   Genes: bin17.fa_assembly.RAST.CDS.1536 and bin17.fa_assembly.RAST.CDS.1536_mRNA
   KEGG R00771; MetaNetX MNXR138699

19. D-glucose 1-epimerase (rxn01171_c0), EC 5.1.3.3
   D-Glucose <=> beta-D-Glucose  (cytosol)
   Genes: bin17.fa_assembly.RAST.CDS.2385 and bin17.fa_assembly.RAST.CDS.2385_mRNA
   KEGG R01602; MetaNetX MNXR134274, MNXR107082

20. ATP:alpha-D-glucose 6-phosphotransferase (rxn15249_c0), EC 2.7.1.1, 2.7.1.2
   ATP + ALPHA-D-GLUCOSE <=> ADP + H+ + 6-O-phosphonato-alpha-D-glucopyranose  (cytosol)
   Genes: bin17.fa_assembly.RAST.CDS.1232_mRNA and bin17.fa_assembly.RAST.CDS.1232
   KEGG R01786; MetaNetX MNXR100284